Naphthalene degradation - Yersinia pestis 91001 (biovar Microtus)
KEGG pathway ypm00626
Organism: Yersinia pestis 91001 (biovar Microtus) (Prokaryotes > Bacteria > Enterobacteria > Yersinia)
The steps and any description are KEGG's general ones. This genome's genes are matched to them by orthology.
Class: Metabolism > Xenobiotics biodegradation and metabolism

[Reactions]
1-Hydroxymethylnaphthalene => 1-Naphthaldehyde. 1-Hydroxymethylnaphthalene + NAD+ <=> 1-Naphthaldehyde + NADH + H+ (R06917, EC 1.1.1.1). Catalysed by S-(hydroxymethyl)glutathione dehydrogenase / alcohol dehydrogenase: adhC (YP_1392); acetaldehyde dehydrogenase / alcohol dehydrogenase: adhE (YP_1976).
(2-Naphthyl)methanol => 2-Naphthaldehyde. (2-Naphthyl)methanol + NAD+ <=> 2-Naphthaldehyde + NADH + H+ (R06927, EC 1.1.1.1). Catalysed by S-(hydroxymethyl)glutathione dehydrogenase / alcohol dehydrogenase: adhC; acetaldehyde dehydrogenase / alcohol dehydrogenase: adhE.
